One subsystem of AGORA2 Salmonella enterica subsp enterica serovar Agona str 29 O 08, a genome-scale metabolic model of Salmonella enterica subsp enterica serovar Agona str 29 O 08, version 2.01: 8 reactions and 9 genes.

1. (S)-3-Hydroxybutanoyl-coa[c] 3-epimerase, EC 5.1.2.3
   (S)-3-hydroxybutanoyl-CoA(4-) <=> (R)-3-hydroxybutanoyl-CoA(4-)  (cytosol)
   Genes: (SA29_RS25155 or SA29_RS25595) or (SA29_RS25155 or SA29_RS25595)

2. Acetyl-CoA:acetoacetyl-CoA transferase, reversible, EC 2.8.3.8
   Acetoacetyl-CoA + Acetate <=> Acetoacetate + Acetyl-CoA  (cytosol)
   Genes: SA29_RS09355 and SA29_RS09355

3. (R)-3-Hydroxybutanoate:NAD+ oxidoreductase, EC 1.1.1.30
   (R)-3-hydroxybutyrate + Nicotinamide adenine dinucleotide <=> Acetoacetate + proton + Nicotinamide adenine dinucleotide - reduced  (cytosol)
   Genes: SA29_RS20380

4. Acetyl-CoA:butyrate-CoA transferase, reversible, EC 2.8.3.8
   Acetate + Butanoyl-CoA <=> Acetyl-CoA + Butyrate  (cytosol)
   Genes: SA29_RS09355 and SA29_RS09355

5. Glutaconyl-1-CoA carboxy-lyase
   Glutaconoyl-CoA <=> crotonoyl-CoA(4-) + Carbon dioxide  (cytosol)
   Genes: WP_001180858.1

6. acyl-CoA dehydrogenase (butanoyl-CoA), EC 1.3.8.1
   crotonoyl-CoA(4-) + proton + Nicotinamide adenine dinucleotide - reduced <=> Butanoyl-CoA + Nicotinamide adenine dinucleotide  (cytosol)
   Genes: SA29_RS07810

7. glutaryl-CoA dehydrogenase, EC 1.3.8.6
   Flavin adenine dinucleotide oxidized + glutaryl-CoA(5-) + proton => crotonoyl-CoA(4-) + Carbon dioxide + Flavin adenine dinucleotide reduced  (cytosol)

8. succinate-semialdehyde dehydrogenase (NAD), reversible, EC 1.2.1.16, 1.2.1.24
   Water + Nicotinamide adenine dinucleotide + Succinic semialdehyde <=> 2 proton + Nicotinamide adenine dinucleotide - reduced + Succinate  (cytosol)
   Genes: (SA29_RS23140 or SA29_RS12840) or WP_000450729.1

Subsystem: Butanoate metabolism